580026.0 (lanl/friendlyNets): Reactions with no subsystem (part 1 of 2)
Organism: Adlercreutzia mucosicola
215 reactions and 224 genes.

reaction | equation | compartment | EC | gene rule | PMID
FACOAL160(ISO) | fa6 + ATP + CoA => AMP + fa6coa + PPi | cytosol | 6.2.1.3 | WP_028026413.1 or WP_028027071.1 | -
DNA replication | => DNA replication | cytosol | - | (WP_028027328.1 and WP_028027679.1 and WP_028027693.1 and WP_028027228.1 and WP_257483119.1 and WP_016310108.1 and WP_028027381.1 and WP_028026287.1 and WP_235715573.1 and WP_028027192.1 and WP_028027678.1 and (WP_257483018.1 or WP_257483046.1) and WP_028027324.1 and WP_257483133.1) or WP_028026261.1 | -
biomass | 0.00719528 Siroheme + 0.00719528 Calomide + 0.0544956 L-Tryptophan + 0.0251172 Phosphatidylglycerol dioctadecanoyl + 0.00309563 Stearoyllipoteichoic acid (n=24), linked, glucose substituted + 0.0251172 phosphatidylethanolamine dioctadecanoyl + 0.0251172 Stearoylcardiolipin (B. subtilis) + 0.00719528 Spermidine + 0.00309563 tcam + 0.00719528 Ca2+ + 0.00719528 GSH + 0.00719528 Zn2+ + 0.307716 L-Valine + 0.270429 L-Isoleucine + 0.00719528 5-Methyltetrahydrofolate + 0.0116907 dGTP + 0.00719528 S-Adenosyl-L-methionine + 0.409331 Glycine + 0.176189 L-Phenylalanine + RNA transcription + Protein biosynthesis + 0.161028 L-Proline + 0.00719528 Mn2+ + 0.00719528 Tetrahydrofolate + 0.00719528 FAD + 0.0151845 TTP + 0.0424026 GTP + 0.00309563 glycerol teichoic acid (n=45), linked, unsubstituted + 0.11104 L-Tyrosine + 0.186842 L-Threonine + 0.00309563 Stearoyllipoteichoic acid (n=24), linked, unsubstituted + 0.267561 L-Alanine + 0.00719528 Sulfate + 0.0261242 CTP + 0.261005 L-Glutamine + 41.2914 ATP + 0.00719528 NADP + 0.056954 L-Cysteine + 0.00719528 Fe2+ + 0.00719528 BIOT + 0.193398 L-Arginine + 0.00719528 Heme + 0.00719528 Putrescine + 0.34746 L-Leucine + 0.00719528 UDP-N-acetylglucosamine + 0.00719528 CoA + 0.00719528 ACP + 0.00309563 Stearoyllipoteichoic acid (n=24), linked, N-acetyl-D-glucosamine + 0.148326 L-Aspartate + 0.00719528 TPP + 0.00309563 glycerol teichoic acid (n=45), linked, D-ala substituted + 0.00719528 Mg + 0.00309563 Bactoprenyl diphosphate + 0.00719528 NAD + DNA replication + 0.261005 L-Glutamate + 0.00309563 Peptidoglycan polymer (n subunits) + 0.0151845 dATP + 0.00719528 FMN + 0.00719528 K+ + 0.216753 L-Serine + 0.00719528 Menaquinone 8 + 0.148326 L-Asparagine + 41.257 H+ + 0.00309563 Stearoyllipoteichoic acid (n=24), linked, D-alanine substituted + 0.0819482 L-Histidine + 0.113498 L-Methionine + 0.00719528 Cl- + 0.0116907 dCTP + 0.00719528 Riboflavin + 0.0282247 UTP + 0.00719528 fe3 + 0.323695 L-Lysine + 0.00719528 10-Formyltetrahydrofolate + 0.00309563 glycerol teichoic acid (n=45), linked, glucose substituted + 0.00719528 Ubiquinone-8 + 0.00719528 Co2+ + 0.00719528 Cu2+ + 0.00719528 Pyridoxal phosphate + 0.00719528 2-Demethylmenaquinone 8 => 0.00719528 Cobinamide + 0.00719528 Dimethylbenzimidazole + Biomass + 41.2498 Phosphate + 0.00719528 apo-ACP + 41.257 ADP + 0.0123825 Peptidoglycan polymer (n-1 subunits) + 45.354 H2O + 0.184897 PPi | cytosol | - | - | -
Teichoic acid (glucose substituted) export | Prenol-45n teichoic acid-glucose substituted + Peptidoglycan polymer (n-1 subunits) <=> glycerol teichoic acid (n=45), linked, glucose substituted + H+ + Undecaprenylphosphate | cytosol | 3.6.3.40 | WP_084636245.1 | -
Teichoic acid (unsubstituted) export | Prenol-45n teichoic acid + Peptidoglycan polymer (n-1 subunits) <=> glycerol teichoic acid (n=45), linked, unsubstituted + H+ + Undecaprenylphosphate | cytosol | 3.6.3.40 | WP_084636245.1 | -
Teichoic acid (D-alanine substituted) export | Prenol-45n teichoic acid-alanine substituted + Peptidoglycan polymer (n-1 subunits) <=> glycerol teichoic acid (n=45), linked, D-ala substituted + H+ + Undecaprenylphosphate | cytosol | 3.6.3.40 | WP_084636245.1 | -
Peptidoglycan subunit synthesis | Undecaprenyl-diphospho-N-acetylmuramoyl--N-acetylglucosamine-L-ala-D-glu-meso-2-6-diaminopimeloyl-D-ala-D-ala + Peptidoglycan polymer (n-1 subunits) <=> Bactoprenyl diphosphate + Peptidoglycan polymer (n subunits) | cytosol | - | WP_051191139.1 | -
aminopeptidase | H2O + gly-asp-L <=> Glycine + L-Aspartate | cytosol | 3.4.13.18 | WP_028027415.1 or WP_028027470.1 or WP_051190899.1 | -
Gly-Phe aminopeptidase | Gly-Phe + H2O <=> L-Phenylalanine + Glycine | cytosol | 3.4.11.2 | WP_028027415.1 or WP_028027470.1 or WP_051190899.1 | -
aminopeptidase | L-alanylglycine + H2O <=> L-Alanine + Glycine | cytosol | 3.4.13.18 | WP_028027415.1 or WP_028027470.1 or WP_051190899.1 | -
Gly-Try aminopeptidase | Gly-Tyr + H2O <=> L-Tyrosine + Glycine | cytosol | 3.4.11.2 | WP_028027415.1 or WP_028027470.1 or WP_051190899.1 | -
aminopeptidase | Gly-Gln + H2O <=> Glycine + L-Glutamine | cytosol | 3.4.13.18 | WP_028027415.1 or WP_028027470.1 or WP_051190899.1 | -
Gly-Cys aminopeptidase | Gly-Cys + H2O <=> Glycine + L-Cysteine | cytosol | 3.4.11.2 | WP_028027415.1 or WP_028027470.1 or WP_051190899.1 | -
methionyl aminopeptidase | gly-glu-L + H2O <=> L-Glutamate + Glycine | cytosol | - | WP_028027415.1 or WP_028027470.1 or WP_051190899.1 | -
10-Formyltetrahydrofolate:L-glutamate ligase (ADP-forming) | 10-Formyltetrahydrofolate + ATP + L-Glutamate => 10-Formyl-THF-L-glutamate + ADP + Phosphate + H+ | cytosol | 6.3.2.12, 6.3.2.17 | WP_028026871.1 and WP_028026871.1 | -
methionyl aminopeptidase | ala-L-glu-L + H2O <=> L-Glutamate + L-Alanine | cytosol | - | WP_028027415.1 or WP_028027470.1 or WP_051190899.1 | -
methionyl aminopeptidase | ala-L-Thr-L + H2O <=> L-Threonine + L-Alanine | cytosol | - | WP_028027415.1 or WP_028027470.1 or WP_051190899.1 | -
aminopeptidase | Ala-Gln + H2O <=> L-Alanine + L-Glutamine | cytosol | 3.4.13.18 | WP_028027415.1 or WP_028027470.1 or WP_051190899.1 | -
aminopeptidase | ala-L-asp-L + H2O <=> L-Alanine + L-Aspartate | cytosol | 3.4.13.18 | WP_028027415.1 or WP_028027470.1 or WP_051190899.1 | -
aminopeptidase | Ala-His + H2O <=> L-Alanine + L-Histidine | cytosol | 3.4.13.18 | WP_028027415.1 or WP_028027470.1 or WP_051190899.1 | -
methionyl aminopeptidase | met-L-ala-L + H2O + H+ <=> L-Alanine + L-Methionine | cytosol | - | WP_028027415.1 or WP_028027470.1 or WP_051190899.1 | -
aminopeptidase | Gly-Met + H2O <=> Glycine + L-Methionine | cytosol | 3.4.13.18 | WP_028027415.1 or WP_028027470.1 or WP_051190899.1 | -
Gly-Leu aminopeptidase | Gly-Leu + H2O <=> Glycine + L-Leucine | cytosol | 3.4.11.2 | WP_028027415.1 or WP_028027470.1 or WP_051190899.1 | -
methionyl aminopeptidase | gly-asn-L + H2O <=> Glycine + L-Asparagine | cytosol | - | WP_028027415.1 or WP_028027470.1 or WP_051190899.1 | -
O-Succinylbenzoyl-CoA 1,4-dihydroxy-2-naphthoate-lyase | Succinylbenzoyl-CoA => CoA + 1-4-Dihydroxy-2-naphthoate | cytosol | 4.1.3.36 | WP_028025990.1 | -
Lysophospholipase L1 (2-acylglycerophosphoethanolamine, n-C16:1) (periplasm) | 1-Acyl-sn-glycero-3-phosphoethanolamine hexadec-9-enoyl + H2O <=> Glycerophosphoethanolamine + hexadecenoate + H+ | cytosol | 3.1.1.5 | WP_035022512.1 | -
Lysophospholipase L2 (2-acylglycerophosphoethanolamine, n-C12:0) | 2-Acyl-sn-glycero-3-phosphoethanolamine dodecanoyl + H2O <=> H+ + Glycerophosphoethanolamine + ddca | cytosol | 3.1.1.5 | WP_035022512.1 | -
Lysophospholipase L1 (2-acylglycerophosphoethanolamine, n-C18:1) (periplasm) | L-2-Lysophosphatidylethanolamine + H2O <=> H+ + Glycerophosphoethanolamine + octadecenoate | cytosol | 3.1.1.5 | WP_035022512.1 | -
Lysophospholipase L2 (2-acylglycerophosphoethanolamine, n-C16:0) | 2-Acyl-sn-glycero-3-phosphoethanolamine (n-C16:0) + H2O <=> Palmitate + H+ + Glycerophosphoethanolamine | cytosol | 3.1.1.5 | WP_035022512.1 | -
Lysophospholipase L1 (2-acylglycerophosphotidate, n-C16:0) (periplasm) | 1-hexadecanoyl-sn-glycerol 3-phosphate + H2O <=> 2 H+ + Glycerol-3-phosphate + Palmitate | cytosol | 3.1.1.5 | WP_035022512.1 | -
isopentadecanoyl-CDPdiacylglycerol:sn-glycerol-3-phosphate 3-phosphatidyltransferase | Glycerol-3-phosphate + CDP-1,2-diisopentadecanoylglycerol <=> Diisopentadecanoylphosphatidylglycerophosphate + CMP | cytosol | 2.7.8.5 | WP_028026314.1 | -
Lysophospholipase L2 (2-acylglycerophosphotidate, n-C12:0) | 2-dodecanoyl-sn-glycerol 3-phosphate + H2O <=> ddca + 2 H+ + Glycerol-3-phosphate | cytosol | 3.1.1.5 | WP_035022512.1 | -
Lysophospholipase L1 (2-acylglycerophosphotidate, n-C12:0) (periplasm) | 1-dodecanoyl-sn-glycerol 3-phosphate + H2O <=> H+ + Glycerol-3-phosphate + ddca | cytosol | 3.1.1.5 | WP_035022512.1 | -
Lysophospholipase L2 (2-acylglycerophosphotidate, n-C18:1) | 2-octadec-11-enoyl-sn-glycerol 3-phosphate + H2O <=> octadecenoate + 2 H+ + Glycerol-3-phosphate | cytosol | 3.1.1.5 | WP_035022512.1 | -
Lysophospholipase L1 (2-acylglycerophosphotidate, n-C18:1) (periplasm) | 1-octadec-11-enoyl-sn-glycerol 3-phosphate + H2O <=> 2 H+ + Glycerol-3-phosphate + octadecenoate | cytosol | 3.1.1.5 | WP_035022512.1 | -
anteisopentadecanoyl-CDPdiacylglycerol:sn-glycerol-3-phosphate 3-phosphatidyltransferase | CDP-1,2-dianteisopentadecanoylglycerol + Glycerol-3-phosphate <=> Dianteisopentadecanoylphosphatidylglycerophosphate + CMP | cytosol | 2.7.8.5 | WP_028026314.1 | -
Phosphatidylglycerol synthase (n-C16:0) | CDP-1,2-dihexadecanoylglycerol + Glycerol-3-phosphate <=> Phosphatidylglycerophosphate dihexadecanoyl + CMP | cytosol | 2.7.8.5 | WP_028026314.1 | -
Phosphatidylglycerol synthase (n-C18:1) | CDP-1,2-dioctadec-11-enoylglycerol + Glycerol-3-phosphate <=> Phosphatidylglycerophosphate dioctadec-11-enoyl + CMP | cytosol | 2.7.8.5 | WP_028026314.1 | -
Lysophospholipase L2 (2-acylglycerophosphotidate, n-C18:0) | 2-octadecanoyl-sn-glycerol 3-phosphate + H2O <=> ocdca + 2 H+ + Glycerol-3-phosphate | cytosol | 3.1.1.5 | WP_035022512.1 | -
Lysophospholipase L1 (2-acylglycerophosphotidate, n-C18:0) (periplasm) | 1-octadecanoyl-sn-glycerol 3-phosphate + H2O <=> H+ + Glycerol-3-phosphate + ocdca | cytosol | 3.1.1.5 | WP_035022512.1 | -
isohexadecanoyl-CDPdiacylglycerol:sn-glycerol-3-phosphate 3-phosphatidyltransferase | Glycerol-3-phosphate + CDP-1,2-diisohexadecanoylglycerol <=> Diisohexadecanoylphosphatidylglycerophosphate + CMP | cytosol | 2.7.8.5 | WP_028026314.1 | -
Lysophospholipase L2 (2-acylglycerophosphotidate, n-C16:1) | 2-hexadec-9-enoyl-sn-glycerol 3-phosphate + H2O <=> 2 H+ + Glycerol-3-phosphate + hexadecenoate | cytosol | 3.1.1.5 | WP_035022512.1 | -
glycerol-3-phosphate acyltransferase (C12:0) | Glycerol-3-phosphate + Dodecanoyl-ACP => ACP + 1-dodecanoyl-sn-glycerol 3-phosphate | cytosol | 2.3.1.15 | WP_028026870.1 | -
acyl-[acyl-carrier-protein] synthetase  (n-C16:1) | ATP + ACP + hexadecenoate => Hexadecenoyl-ACP + PPi + AMP + 2 H+ | cytosol | 6.2.1.20 | WP_028026870.1 | -
laurate-[acyl-carrier-protein] ligase | ATP + ddca + ACP => PPi + AMP + H+ + Dodecanoyl-ACP | cytosol | 6.2.1.20 | WP_028026870.1 | -
acyl-[acyl-carrier-protein] synthetase  (n-C14:1) | ATP + ACP + tetradecenoate => PPi + AMP + 2 H+ + Tetradecenoyl-ACP | cytosol | 6.2.1.20 | WP_028026870.1 | -
glycerol-3-phosphate acyltransferase (C14:1) | Tetradecenoyl-ACP + 2 H+ + Glycerol-3-phosphate => ACP + 1-tetradec-7-enoyl-sn-glycerol 3-phosphate | cytosol | 2.3.1.15 | WP_028026870.1 | -
Lysophospholipase L1 (2-acylglycerophosphotidate, n-C14:1) (periplasm) | 1-tetradec-7-enoyl-sn-glycerol 3-phosphate + H2O => tetradecenoate + 2 H+ + Glycerol-3-phosphate | cytosol | 3.1.1.5 | WP_035022512.1 | -
Phosphatidylglycerol synthase (n-C18:0) | Glycerol-3-phosphate + CDP-1,2-dioctadecanoylglycerol <=> Phosphatidylglycerophosphate dioctadecanoyl + CMP | cytosol | 2.7.8.5 | WP_028026314.1 | -
phosphatidylglycerol phosphate phosphatase (n-C18:0) | H2O + Phosphatidylglycerophosphate dioctadecanoyl => Phosphate + H+ + Phosphatidylglycerol dioctadecanoyl | cytosol | 3.1.3.27 | - | -
stearoyl-cardiolipin synthase | 2 Phosphatidylglycerol dioctadecanoyl => Glycerol + Stearoylcardiolipin (B. subtilis) | cytosol | - | - | -
Lysophospholipase L2 (2-acylglycerophosphotidate, n-C16:0) | 2-hexadecanoyl-sn-glycerol 3-phosphate + H2O <=> 2 H+ + Glycerol-3-phosphate + Palmitate | cytosol | 3.1.1.5 | WP_035022512.1 | -
Phosphatidylglycerol synthase (n-C14:1) | Glycerol-3-phosphate + CDP-1,2-ditetradec-7-enoylglycerol <=> Phosphatidylglycerophosphate ditetradec-7-enoyl + CMP | cytosol | 2.7.8.5 | WP_028026314.1 | -
Lysophospholipase L2 (2-acylglycerophosphotidate, n-C14:0) | 2-tetradecanoyl-sn-glycerol 3-phosphate + H2O <=> 2 H+ + Glycerol-3-phosphate + Myristic acid | cytosol | 3.1.1.5 | WP_035022512.1 | -
anteisoheptadecanoyl-CDPdiacylglycerol:sn-glycerol-3-phosphate 3-phosphatidyltransferase | Glycerol-3-phosphate + CDP-1,2-dianteisoheptadecanoylglycerol <=> Dianteisoheptadecanoylphosphatidylglycerophosphate + CMP | cytosol | 2.7.8.5 | WP_028026314.1 | -
Phosphatidylglycerol synthase (n-C14:0) | CDP-1,2-ditetradecanoylglycerol + Glycerol-3-phosphate <=> Phosphatidylglycerophosphate ditetradecanoyl + CMP | cytosol | 2.7.8.5 | WP_028026314.1 | -
isoheptadecanoyl-CDPdiacylglycerol:sn-glycerol-3-phosphate 3-phosphatidyltransferase | CDP-1,2-diisoheptadecanoylglycerol + Glycerol-3-phosphate <=> Diisoheptadecanoylphosphatidylglycerophosphate + CMP | cytosol | 2.7.8.5 | WP_028026314.1 | -
glycerol-3-phosphate acyltransferase (C16:0) | Palmitoyl-ACP + 2 H+ + Glycerol-3-phosphate => ACP + 1-hexadecanoyl-sn-glycerol 3-phosphate | cytosol | 2.3.1.15 | WP_028026870.1 | -
Lysophospholipase L1 (2-acylglycerophosphotidate, n-C16:1) (periplasm) | 1-hexadec-9-enoyl-sn-glycerol 3-phosphate + H2O <=> 2 H+ + Glycerol-3-phosphate + hexadecenoate | cytosol | 3.1.1.5 | WP_035022512.1 | -
isotetradecanoyl-CDPdiacylglycerol:sn-glycerol-3-phosphate 3-phosphatidyltransferase | Glycerol-3-phosphate + CDP-1,2-diisotetradecanoylglycerol <=> Diisotetradecanoylphosphatidylglycerophosphate + CMP | cytosol | 2.7.8.5 | WP_028026314.1 | -
Lysophospholipase L1 (2-acylglycerophosphotidate, n-C14:0) (periplasm) | H2O + 1-tetradecanoyl-sn-glycerol 3-phosphate <=> H+ + Glycerol-3-phosphate + Myristic acid | cytosol | 3.1.1.5 | WP_035022512.1 | -
Phosphatidylglycerol synthase (n-C12:0) | Glycerol-3-phosphate + CDP-1,2-didodecanoylglycerol <=> Phosphatidylglycerophosphate didodecanoyl + CMP | cytosol | 2.7.8.5 | WP_028026314.1 | -
Phosphatidylglycerol synthase (n-C16:1) | Glycerol-3-phosphate + CDP-1,2-dihexadec-9-enoylglycerol <=> Phosphatidylglycerophosphate dihexadec-9-enoyl + CMP | cytosol | 2.7.8.5 | WP_028026314.1 | -
Lysophospholipase L2 (2-acylglycerophosphoethanolamine, n-C14:0) | 2-Acyl-sn-glycero-3-phosphoethanolamine tetradecanoyl + H2O <=> Myristic acid + H+ + Glycerophosphoethanolamine | cytosol | 3.1.1.5 | WP_035022512.1 | -
Lysophospholipase L2 (2-acylglycerophosphoethanolamine, n-C18:1) | 2-Acyl-sn-glycero-3-phosphoethanolamine octadec-11-enoyl + H2O <=> H+ + Glycerophosphoethanolamine + octadecenoate | cytosol | 3.1.1.5 | WP_035022512.1 | -
Lysophospholipase L2 (2-acylglycerophosphoethanolamine, n-C18:0) | 2-Acyl-sn-glycero-3-phosphoethanolamine (n-C18:0) + H2O <=> H+ + Glycerophosphoethanolamine + ocdca | cytosol | 3.1.1.5 | WP_035022512.1 | -
Lysophospholipase L1 (2-acylglycerophosphoethanolamine, n-C14:0) (periplasm) | 1-Acyl-sn-glycero-3-phosphoethanolamine tetradecanoyl + H2O <=> H+ + Glycerophosphoethanolamine + Myristic acid | cytosol | 3.1.1.5 | WP_035022512.1 | -
Lysophospholipase L1 (2-acylglycerophosphoethanolamine, n-C12:0) (periplasm) | 1-Acyl-sn-glycero-3-phosphoethanolamine dodecanoyl + H2O <=> H+ + Glycerophosphoethanolamine + ddca | cytosol | 3.1.1.5 | WP_035022512.1 | -
Lysophospholipase L1 (2-acylglycerophosphoethanolamine, n-C16:0) (periplasm) | 1-Acyl-sn-glycero-3-phosphoethanolamine hexadecanoyl + H2O <=> H+ + Palmitate + Glycerophosphoethanolamine | cytosol | 3.1.1.5 | WP_035022512.1 | -
Lysophospholipase L1 (2-acylglycerophosphoglycerol, n-C16:0) (periplasm) | 1-Acyl-sn-glycero-3-phosphoglycerol hexadecanoyl + H2O <=> H+ + Palmitate + Glycerophosphoglycerol | cytosol | 3.1.1.5 | WP_035022512.1 | -
Lysophospholipase L2 (2-acylglycerophosphoglycerol, n-C16:0) | 2-Acyl-sn-glycero-3-phosphoglycerol hexadecanoyl + H2O <=> H+ + Palmitate + Glycerophosphoglycerol | cytosol | 3.1.1.5 | WP_035022512.1 | -
Lysophospholipase L1 (2-acylglycerophosphoglycerol, n-C16:1) (periplasm) | 1-Acyl-sn-glycero-3-phosphoglycerol hexadec-9-enoyl + H2O <=> Glycerophosphoglycerol + H+ + hexadecenoate | cytosol | 3.1.1.5 | WP_035022512.1 | -
Lysophospholipase L2 (2-acylglycerophosphoglycerol, n-C12:0) | 2-Acyl-sn-glycero-3-phosphoglycerol dodecanoyl + H2O <=> H+ + ddca + Glycerophosphoglycerol | cytosol | 3.1.1.5 | WP_035022512.1 | -
Lysophospholipase L1 (2-acylglycerophosphoglycerol, n-C12:0) (periplasm) | 1-Acyl-sn-glycero-3-phosphoglycerol dodecanoyl + H2O <=> H+ + ddca + Glycerophosphoglycerol | cytosol | 3.1.1.5 | WP_035022512.1 | -
Lysophospholipase L1 (2-acylglycerophosphoglycerol, n-C18:0) (periplasm) | 1-Acyl-sn-glycero-3-phosphoglycerol octadecanoyl + H2O <=> H+ + ocdca + Glycerophosphoglycerol | cytosol | 3.1.1.5 | WP_035022512.1 | -
Lysophospholipase L2 (2-acylglycerophosphoglycerol, n-C18:0) | 2-Acyl-sn-glycero-3-phosphoglycerol octadecanoyl + H2O <=> H+ + ocdca + Glycerophosphoglycerol | cytosol | 3.1.1.5 | WP_035022512.1 | -
Lysophospholipase L1 (2-acylglycerophosphoglycerol, n-C14:1) (periplasm) | 1-Acyl-sn-glycero-3-phosphoglycerol tetradec-7-enoyl + H2O <=> H+ + Glycerophosphoglycerol + tetradecenoate | cytosol | 3.1.1.5 | WP_035022512.1 | -
Lysophospholipase L2 (2-acylglycerophosphoglycerol, n-C14:0) | 2-Acyl-sn-glycero-3-phosphoglycerol tetradecanoyl + H2O <=> H+ + Glycerophosphoglycerol + Myristic acid | cytosol | 3.1.1.5 | WP_035022512.1 | -
Lysophospholipase L2 (2-acylglycerophosphoglycerol, n-C18:1) | 2-Acyl-sn-glycero-3-phosphoglycerol octadec-11-enoyl + H2O <=> H+ + Glycerophosphoglycerol + octadecenoate | cytosol | 3.1.1.5 | WP_035022512.1 | -
Lysophospholipase L1 (2-acylglycerophosphoglycerol, n-C14:0) (periplasm) | 1-Acyl-sn-glycero-3-phosphoglycerol tetradecanoyl + H2O <=> H+ + Glycerophosphoglycerol + Myristic acid | cytosol | 3.1.1.5 | WP_035022512.1 | -
Lysophospholipase L1 (2-acylglycerophosphoglycerol, n-C18:1) (periplasm) | 1-Acyl-sn-glycero-3-phosphoglycerol octadec-11-enoyl + H2O <=> H+ + Glycerophosphoglycerol + octadecenoate | cytosol | 3.1.1.5 | WP_035022512.1 | -
Lysophospholipase L2 (2-acylglycerophosphoglycerol, n-C16:1) | 2-Acyl-sn-glycero-3-phosphoglycerol hexadec-9-enoyl + H2O <=> H+ + Glycerophosphoglycerol + hexadecenoate | cytosol | 3.1.1.5 | WP_035022512.1 | -
fatty-acid--CoA ligase (hexadecenoate), peroxisomal | ATP + CoA + hexadecenoate => Hexadecenoyl-CoA + PPi + AMP | cytosol | - | WP_028026413.1 or WP_028027071.1 | -
Lysophospholipase L2 (2-acylglycerophosphoethanolamine, n-C16:1) | 2-Acyl-sn-glycero-3-phosphoethanolamine hexadec-9-enoyl + H2O <=> H+ + Glycerophosphoethanolamine + hexadecenoate | cytosol | 3.1.1.5 | WP_035022512.1 | -
Lysophospholipase L1 (2-acylglycerophosphoethanolamine, n-C14:1) (periplasm) | 1-Acyl-sn-glycero-3-phosphoethanolamine tetradec-7-enoyl + H2O <=> H+ + Glycerophosphoethanolamine + tetradecenoate | cytosol | 3.1.1.5 | WP_035022512.1 | -
Fatty acid oxidation (n-C16:1) | 7 H2O + ATP + 7 NAD + 8 CoA + 6 FAD + hexadecenoate => 7 NADH + PPi + AMP + 8 Acetyl-CoA + 2 H+ + 6 FADH2 | cytosol | - | - | -
pyruvate ferredoxin oxidoreductase | Reducedferredoxin + CO2 + Acetyl-CoA + H+ <=> Oxidizedferredoxin + CoA + Pyruvate | cytosol | 1.2.7.1 | WP_084636435.1 or WP_028026229.1 or WP_028026637.1 or WP_028027210.1 or WP_084636434.1 or WP_028027211.1 | -
2-Acetolactate pyruvate-lyase (carboxylating) | Pyruvate + 2-Hydroxyethyl-ThPP => TPP + ALCTT | cytosol | 2.2.1.6 | - | -
(S)-2-Aceto-2-hydroxybutanoate pyruvate-lyase (carboxylating) | 2-Oxobutyrate + 2-Hydroxyethyl-ThPP <=> TPP + 2-Aceto-2-hydroxybutanoate | cytosol | 2.2.1.6 | WP_028026253.1 and (WP_257483042.1 or WP_257482997.1) | -
3-(indol-3-yl)pyruvate:ferredoxin oxidoreductase (decarboxylating,CoA-indole-acetylating) | Indolepyruvate + CoA + Oxidizedferredoxin <=> S-2-(Indol-3-yl)acetyl-CoA + CO2 + Reducedferredoxin | cytosol | 1.2.7.8 | WP_257482975.1 or WP_084636160.1 or WP_028026338.1 or WP_028025976.1 | -
Acetyl-CoA:carbon-dioxide ligase (ADP-forming) | Acetyl-CoA + Carboxybiotin-carboxyl-carrier protein => Malonyl-CoA + Holo-[carboxylase] | cytosol | 6.4.1.2 | WP_051190926.1 | -
biotin-carboxyl-carrier-protein:carbon-dioxide ligase (ADP-forming) | H2CO3 + Holo-[carboxylase] + ATP => Carboxybiotin-carboxyl-carrier protein + ADP + Phosphate + H+ | cytosol | 6.3.4.14 | WP_028026509.1 | -
fatty-acid--CoA ligase (octadecenoate) | ATP + CoA + octadecenoate => Octadecenoyl-CoA + PPi + AMP | cytosol | - | WP_028026413.1 or WP_028027071.1 | -
1-tetradecanoyl-sn-glycerol 3-phosphate O-acyltransferase (n-C14:0) | Myristoyl-ACP + 1-tetradecanoyl-sn-glycerol 3-phosphate + H+ => ACP + 1,2-ditetradecanoyl-sn-glycerol 3-phosphate | cytosol | 2.3.1.51 | WP_028027165.1 | -
CDP-diacylglycerol synthetase (n-C14:0) | CTP + 1,2-ditetradecanoyl-sn-glycerol 3-phosphate => PPi + H+ + CDP-1,2-ditetradecanoylglycerol | cytosol | 2.7.7.41 | WP_084636635.1 | -
12-methyl-3-hydroxy-tetra-decanoyl-ACP hydro-lyase | 12-methyl-3-hydroxy-tetra-decanoyl-ACP <=> 12-methyl-trans-tetra-dec-2-enoyl-ACP + H2O | cytosol | 4.2.1.0 | WP_235715492.1 | -
Lactose galactohydrolase | LACT + H2O <=> D-Glucose + Galactose | cytosol | 3.2.1.108, 3.2.1.23 | WP_035022126.1 | -
Amylomaltase (maltohexaose) | Maltose + Maltohexaose <=> Maltoheptaose + D-Glucose | cytosol | 2.4.1.25 | WP_257483083.1 | -
diacylglycerol kinase (n-C14:1) | 1,2-Diacyl-sn-glycerol ditetradec-7-enoyl + ATP => 1,2-ditetradec-7-enoyl-sn-glycerol 3-phosphate + ADP | cytosol | 2.7.1.107 | WP_202805149.1 | -
CDP-diacylglycerol synthetase (n-C14:1) | CTP + 1,2-ditetradec-7-enoyl-sn-glycerol 3-phosphate => CDP-1,2-ditetradec-7-enoylglycerol + PPi + H+ | cytosol | 2.7.7.41 | WP_084636635.1 | -
anteisoheptadecanoyl-Diacylglycerol kinase | 1,2-Dianteisoheptadecanoyl-sn-glycerol + ATP <=> 1,2-dianteisoheptadecanoyl-sn-glycerol 3-phosphate + ADP | cytosol | 2.7.1.107 | WP_202805149.1 | -
anteisoheptadecanoyl-phosphatidate cytidylyltransferase | CTP + 1,2-dianteisoheptadecanoyl-sn-glycerol 3-phosphate => CDP-1,2-dianteisoheptadecanoylglycerol + PPi + H+ | cytosol | 2.7.7.41 | WP_084636635.1 | -
7-methyl-3-hydroxy-octanoyl-ACP hydro-lyase | 7-methyl-3-hydroxy-octanoyl-ACP <=> 7-methyl-trans-oct-2-enoyl-ACP + H2O | cytosol | 4.2.1.0 | WP_235715492.1 | -
NAD kinase (dTTP) | TTP + NAD => dTDP + NADP + H+ | cytosol | 2.7.1.23 | WP_028027414.1 | -
palmitoyl-lipoteichoic acid synthesis (n=24), linked, N-acetylglucosamine substituted | Palmitoyllipoteichoic acid (n=24), linked, unsubstituted + 24 UDP-N-acetylglucosamine <=> Palmitoyllipoteichoic acid (n=24), linked, N-acetyl-D-glucosamine + 24 UDP | cytosol | 2.7.8.- | WP_257482887.1 | -
methionyl aminopeptidase | gly-pro-L + H2O => Glycine + L-Proline | cytosol | - | WP_028027415.1 or WP_028027470.1 or WP_051190899.1 | -
FACOAL150(anteiso) | fa4 + ATP + CoA => fa4coa + PPi + AMP | cytosol | 6.2.1.3 | WP_028026413.1 or WP_028027071.1 | -
isopentadecanoyl-Diacylglycerol kinase | 1,2-Diisopentadecanoyl-sn-glycerol + ATP <=> 1,2-diisopentadecanoyl-sn-glycerol 3-phosphate + ADP | cytosol | 2.7.1.107 | WP_202805149.1 | -
isopentadecanoyl-phosphatidate cytidylyltransferase | CTP + 1,2-diisopentadecanoyl-sn-glycerol 3-phosphate => PPi + H+ + CDP-1,2-diisopentadecanoylglycerol | cytosol | 2.7.7.41 | WP_084636635.1 | -
anteisopentadecanoyl-lipoteichoic acid synthesis (n=24), linked, N-acetylglucosamine substituted | Anteisopentadecanoyllipoteichoic acid (n=24), linked, unsubstituted + 24 UDP-N-acetylglucosamine <=> Anteisopentadecanoyllipoteichoic acid (n=24), linked, N-acetyl-D-glucosamine + 24 UDP | cytosol | 2.7.8.- | WP_257482887.1 | -
diacylglycerol kinase (n-C18:1) | 1,2-Diacyl-sn-glycerol dioctadec-11-enoyl + ATP <=> 1,2-dioctadec-11-enoyl-sn-glycerol 3-phosphate + ADP | cytosol | 2.7.1.107 | WP_202805149.1 | -
CDP-diacylglycerol synthetase (n-C18:1) | CTP + 1,2-dioctadec-11-enoyl-sn-glycerol 3-phosphate => PPi + H+ + CDP-1,2-dioctadec-11-enoylglycerol | cytosol | 2.7.7.41 | WP_084636635.1 | -
diacylglycerol kinase (n-C16:0) | 1,2-Diacyl-sn-glycerol dihexadecanoyl + ATP => 1,2-dihexadecanoyl-sn-glycerol 3-phosphate + ADP | cytosol | 2.7.1.107 | WP_202805149.1 | -
CDP-diacylglycerol synthetase (n-C16:0) | CTP + 1,2-dihexadecanoyl-sn-glycerol 3-phosphate => PPi + H+ + CDP-1,2-dihexadecanoylglycerol | cytosol | 2.7.7.41 | WP_084636635.1 | -